Recon (CompBtBs/COBRAxy): D-alanine metabolism
Organism: an organism or community that the file does not name
3 reactions and 3 genes.

1. D-Alanine Transport to Perixosome (DALAxt)
   D-Alanine [cytosol] -> D-Alanine [peroxisome]

2. D-Alanine Oxidase, Peroxisomal (DALAOXx), EC 1.4.3.3
   Oxygen + H2O + D-Alanine -> Hydrogen Peroxide + Pyruvate + Ammonium  (peroxisome)
   Genes: G_1610__46__1
   Evidence: PMID 9153402

3. Pyruvate Peroxisomal Transport via Proton Symport (PYRt2p)
   H+ [cytosol] + Pyruvate [cytosol] <-> H+ [peroxisome] + Pyruvate [peroxisome]
   Genes: G_6566__46__1 or G_9194__46__1
   Evidence: PMID 12705896, 12739169, 9786900

Genes: G_1610__46__1, G_6566__46__1, G_9194__46__1